# One carbon pool by folate - Wigglesworthia glossinidia endosymbiont of Glossina brevipalpis
KEGG pathway wbr00670
Organism: Wigglesworthia glossinidia endosymbiont of Glossina brevipalpis (Prokaryotes > Bacteria > Enterobacteria > Wigglesworthia)
Projected from a reference pathway through KEGG orthologs, so not all of it need apply to this organism.
Class: Metabolism > Metabolism of cofactors and vitamins

C1-unit interconversion, prokaryotes (module M00140, partly present)
1. Tetrahydrofolate <=> 5,10-Methylenetetrahydrofolate. 5,10-Methylenetetrahydrofolate + Glycine + H2O <=> Tetrahydrofolate + L-Serine (R00945, EC 2.1.2.1). Catalysed by glycine hydroxymethyltransferase: glyA.
2. 5,10-Methylenetetrahydrofolate <=> 5,10-Methenyltetrahydrofolate. 5,10-Methylenetetrahydrofolate + NADP+ <=> 5,10-Methenyltetrahydrofolate + NADPH (R01220, EC 1.5.1.5). Catalysed by methylenetetrahydrofolate dehydrogenase (NADP+) / methenyltetrahydrofolate cyclohydrolase: folD.
3. 5,10-Methenyltetrahydrofolate <=> 10-Formyltetrahydrofolate. 5,10-Methenyltetrahydrofolate + H2O <=> 10-Formyltetrahydrofolate + H+ (R01655, EC 3.5.4.9). Catalysed by methylenetetrahydrofolate dehydrogenase (NADP+) / methenyltetrahydrofolate cyclohydrolase: folD.
4. 10-Formyltetrahydrofolate <=> Tetrahydrofolate. Reaction R00943. No gene is listed for this step.

Further reactions
  L-Methionine => S-Adenosyl-L-methionine. Orthophosphate + Diphosphate + S-Adenosyl-L-methionine <=> ATP + L-Methionine + H2O (R00177, EC 2.5.1.6). Catalysed by S-adenosylmethionine synthetase: metK.
  5,10-Methylenetetrahydrofolate <=> Dihydrofolate. dUMP + 5,10-Methylenetetrahydrofolate <=> Dihydrofolate + dTMP (R02101, EC 2.1.1.45). Catalysed by thymidylate synthase: thyA.
  Dihydrofolate <=> Tetrahydrofolate. Tetrahydrofolate + NAD+ <=> Dihydrofolate + NADH + H+ (R00936, EC 1.5.1.3). Catalysed by dihydrofolate reductase: folA.
  Dihydrofolate <=> Tetrahydrofolate. Tetrahydrofolate + NADP+ <=> Dihydrofolate + NADPH + H+ (R00939, EC 1.5.1.3). Catalysed by dihydrofolate reductase: folA.
  10-Formyltetrahydrofolate => Tetrahydrofolate. 10-Formyltetrahydrofolate + H2O <=> Formate + Tetrahydrofolate (R00944, EC 3.5.1.10). Catalysed by formyltetrahydrofolate deformylase: purU.
  10-Formyltetrahydrofolate <=> Tetrahydrofolate. 10-Formyltetrahydrofolate + 1-(5'-Phosphoribosyl)-5-amino-4-imidazolecarboxamide <=> Tetrahydrofolate + 1-(5'-Phosphoribosyl)-5-formamido-4-imidazolecarboxamide (R04560, EC 2.1.2.3). Catalysed by phosphoribosylaminoimidazolecarboxamide formyltransferase / IMP cyclohydrolase: purH.
  Folate => Tetrahydrofolate. Tetrahydrofolate + 2 NAD+ <=> Folate + 2 NADH + 2 H+ (R00937, EC 1.5.1.3). Catalysed by dihydrofolate reductase: folA.
  Folate => Tetrahydrofolate. Tetrahydrofolate + 2 NADP+ <=> Folate + 2 NADPH + 2 H+ (R00940, EC 1.5.1.3). Catalysed by dihydrofolate reductase: folA.
  Folate <=> Dihydrofolate. Dihydrofolate + NAD+ <=> Folate + NADH + H+ (R02235, EC 1.5.1.3). Catalysed by dihydrofolate reductase: folA.
  Folate <=> Dihydrofolate. Dihydrofolate + NADP+ <=> Folate + NADPH + H+ (R02236, EC 1.5.1.3). Catalysed by dihydrofolate reductase: folA.

Other genes on the map
  lpdA: Energy metabolism [K00382; EC 1.8.1.4]
